One subsystem of AGORA 1.03 Clostridium methylpentosum R2, DSM 5476, a genome-scale metabolic model of Clostridium methylpentosum R2, DSM 5476: 3 reactions and 3 genes.

1. Dimethylallyltranstransferase, EC 2.5.1.1
   Dimethylallyl diphosphate + Isopentenyl diphosphate => Geranyl diphosphate + Diphosphate  (cytosol)
   Genes: 537013.3.peg.1752

2. Geranyltranstransferase, EC 2.5.1.10
   Geranyl diphosphate + Isopentenyl diphosphate => Farnesyl diphosphate + Diphosphate  (cytosol)
   Genes: 537013.3.peg.1752

3. Farnesyltranstransferase, EC 2.5.1.29
   Farnesyl diphosphate + Isopentenyl diphosphate => 2-trans,6-trans,10-trans-geranylgeranyl diphosphate(3-) + Diphosphate  (cytosol)
   Genes: 537013.3.peg.1099 or 537013.3.peg.445

Subsystem: Cholesterol metabolism